filtered-Reactions.tbl (DriesClose/Validation-PaRMMoSaHN): alpha-tomatine degradation
Organism: an organism or community that the file does not name
15 reactions and 9 genes.

- H2O + CELB → 2 beta-D-Glucose in the cytosol. cellobiose glucohydrolase (EC 3.2.1.21), encoded by KDHFCO_01005 or KDHFCO_02295 or KDHFCO_03965 or KDHFCO_05010 or KDHFCO_05015 or KDHFCO_05270 or KDHFCO_05495 or KDHFCO_07585 or KDHFCO_09030.
- H2O + CELB → 2 D-Glucose in the cytosol. cellobiose glucohydrolase (EC 3.2.1.21), encoded by KDHFCO_01005 or KDHFCO_02295 or KDHFCO_03965 or KDHFCO_05010 or KDHFCO_05015 or KDHFCO_05270 or KDHFCO_05495 or KDHFCO_07585 or KDHFCO_09030.
- H2O + alpha-Methyl-D-glucoside ⇌ D-Glucose + Methanol in the cytosol. beta-glucosidase (methyl-alpha-D-glucoside) (EC 3.2.1.21), encoded by KDHFCO_01005 or KDHFCO_02295 or KDHFCO_03965 or KDHFCO_05010 or KDHFCO_05015 or KDHFCO_05270 or KDHFCO_05495 or KDHFCO_07585 or KDHFCO_09030.
- H2O + beta-Methylglucoside ⇌ D-Glucose + Methanol in the cytosol. beta-glucosidase (EC 3.2.1.21), encoded by KDHFCO_01005 or KDHFCO_02295 or KDHFCO_03965 or KDHFCO_05010 or KDHFCO_05015 or KDHFCO_05270 or KDHFCO_05495 or KDHFCO_07585 or KDHFCO_09030.
- H2O + beta-D-Glucosyl-2-coumarinate → D-Glucose + 2-Coumarinate in the cytosol. beta-D-Glucosyl-2-coumarinate glucohydrolase (EC 3.2.1.21), encoded by KDHFCO_01005 or KDHFCO_02295 or KDHFCO_03965 or KDHFCO_05010 or KDHFCO_05015 or KDHFCO_05270 or KDHFCO_05495 or KDHFCO_07585 or KDHFCO_09030.
- H2O + D-Glucoside → D-Glucose + ROH in the cytosol. D-Glucoside glucohydrolase (EC 3.2.1.21), encoded by KDHFCO_01005 or KDHFCO_02295 or KDHFCO_03965 or KDHFCO_05010 or KDHFCO_05015 or KDHFCO_05270 or KDHFCO_05495 or KDHFCO_07585 or KDHFCO_09030.
- H2O + Cyanoglycoside → D-Glucose + Cyanohydrin in the cytosol. Cyanoglycoside glucohydrolase (EC 3.2.1.21), encoded by KDHFCO_01005 or KDHFCO_02295 or KDHFCO_03965 or KDHFCO_05010 or KDHFCO_05015 or KDHFCO_05270 or KDHFCO_05495 or KDHFCO_07585 or KDHFCO_09030.
- H2O + beta-Cellobiose → 2 beta-D-Glucose in the cytosol. cellobiose glucohydrolase (EC 3.2.1.21), encoded by KDHFCO_01005 or KDHFCO_02295 or KDHFCO_03965 or KDHFCO_05010 or KDHFCO_05015 or KDHFCO_05270 or KDHFCO_05495 or KDHFCO_07585 or KDHFCO_09030.
- H2O + alpha-Cellobiose → 2 ALPHA-D-GLUCOSE in the cytosol. cellobiose glucohydrolase (EC 3.2.1.21), encoded by KDHFCO_01005 or KDHFCO_02295 or KDHFCO_03965 or KDHFCO_05010 or KDHFCO_05015 or KDHFCO_05270 or KDHFCO_05495 or KDHFCO_07585 or KDHFCO_09030.
- H2O + Cyanoglycoside → beta-D-Glucose + Cyanohydrin in the cytosol. Cyanoglycoside glucohydrolase (EC 3.2.1.21), encoded by KDHFCO_01005 or KDHFCO_02295 or KDHFCO_03965 or KDHFCO_05010 or KDHFCO_05015 or KDHFCO_05270 or KDHFCO_05495 or KDHFCO_07585 or KDHFCO_09030.
- H2O + Cyanoglycoside → Cyanohydrin + ALPHA-D-GLUCOSE in the cytosol. Cyanoglycoside glucohydrolase (EC 3.2.1.21), encoded by KDHFCO_01005 or KDHFCO_02295 or KDHFCO_03965 or KDHFCO_05010 or KDHFCO_05015 or KDHFCO_05270 or KDHFCO_05495 or KDHFCO_07585 or KDHFCO_09030.
- H2O + beta-D-Glucosyl-2-coumarinate → beta-D-Glucose + 2-Coumarinate in the cytosol. beta-D-Glucosyl-2-coumarinate glucohydrolase (EC 3.2.1.21), encoded by KDHFCO_01005 or KDHFCO_02295 or KDHFCO_03965 or KDHFCO_05010 or KDHFCO_05015 or KDHFCO_05270 or KDHFCO_05495 or KDHFCO_07585 or KDHFCO_09030.
- H2O + beta-D-Glucosyl-2-coumarinate → 2-Coumarinate + ALPHA-D-GLUCOSE in the cytosol. beta-D-Glucosyl-2-coumarinate glucohydrolase (EC 3.2.1.21), encoded by KDHFCO_01005 or KDHFCO_02295 or KDHFCO_03965 or KDHFCO_05010 or KDHFCO_05015 or KDHFCO_05270 or KDHFCO_05495 or KDHFCO_07585 or KDHFCO_09030.
- H2O + Cellulose → beta-D-Glucose in the cytosol. 1,4-beta-D-Glucan glucohydrolase (EC 3.2.1.21), encoded by KDHFCO_01005 or KDHFCO_02295 or KDHFCO_03965 or KDHFCO_05010 or KDHFCO_05015 or KDHFCO_05270 or KDHFCO_05495 or KDHFCO_07585 or KDHFCO_09030.
- 499 H2O + Cellulose-e0 → 500 D-Glucose in the extracellular space. Extracellular cellulose degradation (EC 3.2.1.21), encoded by KDHFCO_01005 or KDHFCO_02295 or KDHFCO_03965 or KDHFCO_05010 or KDHFCO_05015 or KDHFCO_05270 or KDHFCO_05495 or KDHFCO_07585 or KDHFCO_09030.